Model Exported from COBRA Toolbox (WalhoutLab/eFPA): Glycosylphosphatidylinositol(GPI)-anchor biosynthesis
Organism: an organism or community that the file does not name
3 reactions and 5 genes.

- UDP-N-acetyl-D-glucosamine + Phosphatidylinositol ⇌ H+ + UDP + N-Acetyl-D-glucosaminylphosphatidylinositol in the cytoplasm. RC05916 (EC 2.4.1.198), encoded by F01G4.5 or T20D3.8 or piga-1.
- H2O + N-Acetyl-D-glucosaminylphosphatidylinositol ⇌ Acetate + D-glucosaminylphosphatidylinositol in the cytoplasm. RC03482 (EC 3.5.1.89), encoded by Y52B11C.1.
- D-glucosaminylphosphatidylinositol → in the cytoplasm. DMN1006, encoded by NA.

Genes: F01G4.5, T20D3.8, piga-1, Y52B11C.1, NA